One subsystem of Leptolyngbya_sp.O-77 (paromita98/RECONSTRUCTION-OF-GENOME-SCALE-METABOLIC-MODEL), a genome-scale metabolic model of an organism or community that the file does not name: 21 reactions and 10 genes.

- 2-Phospho-D-glycerate <-> H2O + Phosphoenolpyruvate in the cytosol. 2-phospho-D-glycerate hydro-lyase (phosphoenolpyruvate-forming) (EC 4.2.1.11), encoded by NZ_AP017367_1_1406654_1407637.
- H+ + ADP + Phosphoenolpyruvate -> Pyruvate + ATP in the cytosol. ATP:pyruvate 2-O-phosphotransferase (EC 2.7.1.40), encoded by NZ_AP017367_1_1684548_1682818 or NZ_AP017367_1_5405587_5404190.
- H2O + Pyruvate + ATP -> Phosphate + 3 H+ + AMP + Phosphoenolpyruvate in the cytosol. ATP:pyruvate,water phosphotransferase (EC 2.7.9.2), encoded by NZ_AP017367_1_1410730_1413174 or NZ_AP017367_1_4639656_4637257.
- H+ + Phosphoenolpyruvate + GDP -> Pyruvate + GTP in the cytosol. GTP:pyruvate 2-O-phosphotransferase (EC 2.7.1.40), encoded by NZ_AP017367_1_1684548_1682818 or NZ_AP017367_1_5405587_5404190.
- H+ + Phosphoenolpyruvate + CDP -> Pyruvate + CTP in the cytosol. CTP:pyruvate 2-O-phosphotransferase (EC 2.7.1.40), encoded by NZ_AP017367_1_1684548_1682818 or NZ_AP017367_1_5405587_5404190.
- H+ + UDP + Phosphoenolpyruvate -> Pyruvate + UTP in the cytosol. UTP:pyruvate 2-O-phosphotransferase (EC 2.7.1.40), encoded by NZ_AP017367_1_1684548_1682818 or NZ_AP017367_1_5405587_5404190.
- H+ + Phosphoenolpyruvate + IDP -> Pyruvate + ITP in the cytosol. ITP:pyruvate 2-O-phosphotransferase (EC 2.7.1.40), encoded by NZ_AP017367_1_1684548_1682818 or NZ_AP017367_1_5405587_5404190.
- H+ + Phosphoenolpyruvate + dADP -> Pyruvate + dATP in the cytosol. dATP:pyruvate 2-O-phosphotransferase (EC 2.7.1.40), encoded by NZ_AP017367_1_1684548_1682818 or NZ_AP017367_1_5405587_5404190.
- H+ + Phosphoenolpyruvate + dGDP -> Pyruvate + dGTP in the cytosol. dGTP:pyruvate 2-O-phosphotransferase (EC 2.7.1.40), encoded by NZ_AP017367_1_1684548_1682818 or NZ_AP017367_1_5405587_5404190.
- H+ + Phosphoenolpyruvate + NDP -> Pyruvate + NTP in the cytosol. NTP:pyruvate O2-phosphotransferase (EC 2.7.1.40), encoded by NZ_AP017367_1_1684548_1682818 or NZ_AP017367_1_5405587_5404190.
- D-glucose-6-phosphate <-> D-fructose-6-phosphate in the cytosol. D-glucose-6-phosphate aldose-ketose-isomerase (EC 5.3.1.9), encoded by NZ_AP017367_1_1253270_1251738.
- beta-D-Glucose 6-phosphate <-> D-fructose-6-phosphate in the cytosol. beta-D-Glucose 6-phosphate ketol-isomerase (EC 5.3.1.9), encoded by NZ_AP017367_1_1253270_1251738.
- D-fructose-1,6-bisphosphate <-> Glycerone-phosphate + Glyceraldehyde3-phosphate in the cytosol. D-fructose-1,6-bisphosphate D-glyceraldehyde-3-phosphate-lyase (glycerone-phosphate-forming) (EC 4.1.2.13, 4.1.2.7), encoded by NZ_AP017367_1_614055_612979.
- Glyceraldehyde3-phosphate <-> Glycerone-phosphate in the cytosol. D-glyceraldehyde-3-phosphate aldose-ketose-isomerase (EC 5.3.1.1), encoded by NZ_AP017367_1_3207865_3208584.
- Sedoheptulose 1,7-bisphosphate <-> Glycerone-phosphate + D-Erythrose4-phosphate in the cytosol. Sedoheptulose 1,7-bisphosphate D-glyceraldehyde-3-phosphate-lyase (EC 4.1.2.13, 4.1.2.7), encoded by NZ_AP017367_1_614055_612979.
- D-fructose-1-phosphate <-> Glycerone-phosphate + D-Glyceraldehyde in the cytosol. D-Fructose 1-phosphate D-glyceraldehyde-3-phosphate-lyase (EC 4.1.2.13, 4.1.2.7), encoded by NZ_AP017367_1_614055_612979.
- 1,6-di-O-phosphonato-beta-D-fructofuranose <-> Glycerone-phosphate + Glyceraldehyde3-phosphate in the cytosol. beta-D-fructose-1,6-bisphosphate D-glyceraldehyde-3-phosphate-lyase (glycerone-phosphate-forming) (EC 4.1.2.13, 4.1.2.7), encoded by NZ_AP017367_1_614055_612979.
- 2-Phospho-D-glycerate <-> 3-Phosphoglycerate in the cytosol. 2-Phospho-D-glycerate 2,3-phosphomutase (EC 5.4.2.12), encoded by NZ_AP017367_1_1991916_1990384 or NZ_AP017367_1_5404072_5403413.
- D-glucose-6-phosphate <-> beta-D-Glucose 6-phosphate in the cytosol. alpha-D-Glucose 6-phosphate ketol-isomerase (EC 5.3.1.9), encoded by NZ_AP017367_1_1253270_1251738.
- 3-Phospho-D-erythronate <-> H2O + Phosphoenol-4-deoxy-3-tetrulosonate in the cytosol. 3-Phospho-D-erythronate hydro-lyase (EC 4.2.1.11), encoded by NZ_AP017367_1_1406654_1407637.
- 6-O-phosphonato-alpha-D-glucopyranose <-> 6-O-phosphonato-beta-D-fructofuranose in the cytosol. alpha-D-Glucose 6-phosphate ketol-isomerase (EC 5.3.1.9), encoded by NZ_AP017367_1_1253270_1251738.

Genes: NZ_AP017367_1_1410730_1413174, NZ_AP017367_1_4639656_4637257, NZ_AP017367_1_1684548_1682818, NZ_AP017367_1_5405587_5404190, NZ_AP017367_1_1406654_1407637, NZ_AP017367_1_1253270_1251738, NZ_AP017367_1_3207865_3208584, NZ_AP017367_1_614055_612979, NZ_AP017367_1_1991916_1990384, NZ_AP017367_1_5404072_5403413

Subsystem: glycolysis V (Pyrococcus)